Polymyxin Resistance (PW686542)

Organism: Escherichia coli 536
Category: Metabolic
Propagated by homology from PW002052

Description
UDP-glucuronic acid compound undergoes a NAD dependent reaction through a bifunctional polymyxin resistance protein to produce UDP-Beta-L-threo-pentapyranos-4-ulose. This compound then reacts with L-glutamic acid through a UDP-4-amino-4-deoxy-L-arabinose--oxoglutarate aminotransferase to produce an oxoglutaric acid and UDP-4-amino-4-deoxy-beta-L-arabinopyranose The latter compound interacts with a N10-formyl-tetrahydrofolate through a bifunctional polymyxin resistance protein ArnA, resulting in a tetrahydrofolate, a hydrogen ion and a UDP-4-deoxy-4-formamido-beta-L-arabinopyranose, which in turn reacts with a product of the methylerythritol phosphate and polysoprenoid biosynthesis pathway, di-trans,octa-cis-undecaprenyl phosphate to produce a 4-deoxy-4-formamido-alpha-L-arabinopyranosyl ditrans, octacis-undecaprenyl phosphate. The compound 4-deoxy-4-formamido-alpha-L-arabinopyranosyl ditrans, octacis-undecaprenyl phosphate hypothetically reacts with water and results in the release of a formic acid and 4-amino-4-deoxy-α-L-arabinopyranosyl ditrans,octacis-undecaprenyl phosphate which in turn reacts with a KDO2-lipid A through a 4-amino-4-deoxy-L-arabinose transferase resulting in the release of a di-trans,octa-cis-undecaprenyl phosphate and a L-Ara4N-modified KDO2-Lipid A